AGORA2 Helicobacter pylori NQ4044: Vitamin B2 metabolism
Organism: Helicobacter pylori NQ4044
11 reactions and 10 genes.
Reactions are grouped by the subsystem they have in other AGORA2 strains.

reaction | equation | compartment | EC | gene rule | PMID
DB4PS: 3,4-Dihydroxy-2-butanone-4-phosphate synthase | D-ribulose 5-phosphate(2-) → 3,4-dihydroxy-2-butanone 4-phosphate + Formate + H+ | cytoplasm | 4.1.99.12 | 992028.3.1038_6.peg | -
RBFSa: riboflavin synthase | 4-(1-D-Ribitylamino)-5-aminouracil + 3,4-dihydroxy-2-butanone 4-phosphate → 6,7-Dimethyl-8-(1-D-ribityl)lumazine + 2 H2O + phosphate | cytoplasm | 2.5.1.9 | 992028.3.81_8.peg | -
RBFSb: riboflavin synthase | 2 6,7-Dimethyl-8-(1-D-ribityl)lumazine → 4-(1-D-Ribitylamino)-5-aminouracil + Riboflavin | cytoplasm | 2.5.1.9 | 992028.3.64_10.peg | -
RBFK: Riboflavin Kinase | ATP + Riboflavin → ADP + FMN + H+ | cytoplasm | 2.7.1.26 | 992028.3.481_17_19.peg | -
FMNAT: FMN Adenylyltransferase | ATP + FMN + H+ → FAD + Diphosphate | cytoplasm | 2.7.7.2 | 992028.3.481_17_19.peg | -
DHPPDA2: diaminohydroxyphosphoribosylaminopryrimidine deaminase (25drapp) | 2,5-Diamino-6-(ribosylamino)-4-(3H)-pyrimidinone 5-phosphate + H2O + H+ → 5-Amino-6-(5-phosphoribosylamino)uracil + Ammonium | cytoplasm | 3.5.4.26 | 992028.3.1720_2_5.peg | -
APRAUR: 5-amino-6-(5-phosphoribosylamino)uracil reductase | 5-Amino-6-(5-phosphoribosylamino)uracil + H+ + NADPH → 5-Amino-6-(5-phosphoribitylamino)uracil + NADP+ | cytoplasm | 1.1.1.193 | 992028.3.1720_2_5.peg | -
FERO: Ferroxidase | 4 Fe2+ + 4 H+ + O2 → 4 Fe3+ + 2 H2O | cytoplasm | 1.16.3.1 | AYS04_RS01735 | -
GTPCII: GTP cyclohydrolase II | GTP + 3 H2O → 2,5-Diamino-6-hydroxy-4-(5-phosphoribosylamino)-pyrimidine + Formate + 2 H+ + Diphosphate | cytoplasm | 3.5.4.25 | 992028.3."1035.peg or 992028.3.1038_6".peg | -
DHPPDA: diaminohydroxyphosphoribosylaminopyrimidine deaminase | 2,5-Diamino-6-hydroxy-4-(5-phosphoribosylamino)-pyrimidine + H2O + H+ → 5-Amino-6-(5-phosphoribosylamino)uracil + Ammonium | cytoplasm | 3.5.4.26 | AYS04_RS08205 and AYS04_RS08205 | -
GTPDPK: GTP diphosphokinase | ATP + GTP → AMP + Guanosine 3-diphosphate 5-triphosphate + H+ | cytoplasm | 2.7.6.5 | AYS04_RS04835 | -